Cardiolipin Biosynthesis CL(18:0/20:4(5Z,8Z,11Z,14Z)/20:4(5Z,8Z,11Z,14Z)/20:4(5Z,8Z,11Z,14Z)) (SMP0078466, PW079482)

Organism: Bos taurus
Category: Metabolite Pathway / Metabolic
Propagated by homology from SMP0028268

Reactions:
1. NADH + Dihydroxyacetone phosphate + Hydrogen Ion => NAD + Glycerol 3-phosphate; catalysed by Glycerol-3-phosphate dehydrogenase [NAD(+)], cytoplasmic (GPD1)
2. Stearoyl-CoA + Glycerol 3-phosphate => Coenzyme A + LPA(18:0/0:0); catalysed by Dihydroxyacetone phosphate acyltransferase (GNPAT)
3. LPA(18:0/0:0) + Arachidonyl-CoA => Coenzyme A + PA(18:0/20:4(5Z,8Z,11Z,14Z)); catalysed by 1-acyl-sn-glycerol-3-phosphate acyltransferase delta (AGPAT4)
4. Transport: PA(18:0/20:4(5Z,8Z,11Z,14Z)) [Mitochondrial Outer Membrane] => PA(18:0/20:4(5Z,8Z,11Z,14Z)) [Mitochondrial Inner Membrane]
5. Cytidine triphosphate + PA(18:0/20:4(5Z,8Z,11Z,14Z)) => CDP-DG(18:0/20:4(5Z,8Z,11Z,14Z)) + Pyrophosphate; catalysed by Phosphatidate cytidylyltransferase 2 (CDS2); EC 2.7.7.41
6. CDP-DG(18:0/20:4(5Z,8Z,11Z,14Z)) + Glycerol 3-phosphate => PGP(18:0/20:4(5Z,8Z,11Z,14Z)) + Cytidine monophosphate; catalysed by CDP-diacylglycerol--glycerol-3-phosphate 3-phosphatidyltransferase, mitochondrial (PGS1); EC 2.7.8.5
7. PGP(18:0/20:4(5Z,8Z,11Z,14Z)) + Water => PG(18:0/20:4(5Z,8Z,11Z,14Z)) + Phosphate; catalysed by Protein tyrosine phosphatase, mitochondrial 1 (PTPMT1)
8. PG(18:0/20:4(5Z,8Z,11Z,14Z)) + CDP-DG(20:4(5Z,8Z,11Z,14Z)/20:4(5Z,8Z,11Z,14Z)) => Cytidine monophosphate + CL(18:0/20:4(5Z,8Z,11Z,14Z)/20:4(5Z,8Z,11Z,14Z)/20:4(5Z,8Z,11Z,14Z)); catalysed by CRLS1 protein (CRLS1)

Linked pathways:
Glycolysis via Dihydroxyacetone phosphate

Proteins:
Glycerol-3-phosphate dehydrogenase [NAD(+)], cytoplasmic (GPD1, Q5EA88); Phosphatidate cytidylyltransferase 2 (CDS2, A0JNC1); Dihydroxyacetone phosphate acyltransferase (GNPAT, A4IF87); CDP-diacylglycerol--glycerol-3-phosphate 3-phosphatidyltransferase, mitochondrial (PGS1, Q2KJ28); CRLS1 protein (CRLS1, A5PJS7); Protein tyrosine phosphatase, mitochondrial 1 (PTPMT1, Q2NKZ7); 1-acyl-sn-glycerol-3-phosphate acyltransferase delta (AGPAT4, Q5E9R2)

Metabolites:
Arachidonyl-CoA; CDP-DG(18:0/20:4(5Z,8Z,11Z,14Z)); CDP-DG(20:4(5Z,8Z,11Z,14Z)/20:4(5Z,8Z,11Z,14Z)); CL(18:0/20:4(5Z,8Z,11Z,14Z)/20:4(5Z,8Z,11Z,14Z)/20:4(5Z,8Z,11Z,14Z)); Coenzyme A; Cytidine monophosphate; Cytidine triphosphate; Dihydroxyacetone phosphate; Glycerol 3-phosphate; Hydrogen Ion; LPA(18:0/0:0); NAD; NADH; PA(18:0/20:4(5Z,8Z,11Z,14Z)); PG(18:0/20:4(5Z,8Z,11Z,14Z)); PGP(18:0/20:4(5Z,8Z,11Z,14Z)); Phosphate; Pyrophosphate; Stearoyl-CoA; Water

Description:
Cardiolipin (CL) is an important component of the inner mitochondrial membrane where it constitutes about 20% of the total lipid composition. It is essential for the optimal function of numerous enzymes that are involved in mitochondrial energy metabolism. (Wikipedia) Cardiolipin biosynthesis occurs mainly in the mitochondria, but there also exists an alternative synthesis route for CDP-diacylglycerol that takes place in the endoplasmic reticulum. This second route may supplement this pathway. All membrane-localized enzymes are coloured dark green in the image. First, dihydroxyacetone phosphate (or glycerone phosphate) from glycolysis is used by the cytosolic enzyme glycerol-3-phosphate dehydrogenase [NAD(+)] to synthesize sn-glycerol 3-phosphate. Second, the mitochondrial outer membrane enzyme glycerol-3-phosphate acyltransferase esterifies an acyl-group to the sn-1 position of sn-glycerol 3-phosphate to form 1-acyl-sn-glycerol 3-phosphate (lysophosphatidic acid or LPA). Third, the enzyme 1-acyl-sn-glycerol-3-phosphate acyltransferase converts LPA into phosphatidic acid (PA or 1,2-diacyl-sn-glycerol 3-phosphate) by esterifying an acyl-group to the sn-2 position of the glycerol backbone. PA is then transferred to the inner mitochondrial membrane to continue cardiolipin synthesis. Fourth, magnesium-dependent phosphatidate cytidylyltransferase catalyzes the conversion of PA into CDP-diacylglycerol. Fifth, CDP-diacylglycerol--glycerol-3-phosphate 3-phosphatidyltransferase synthesizes phosphatidylglycerophosphate (PGP). Sixth, phosphatidylglycerophosphatase and protein-tyrosine phosphatase dephosphorylates PGP to form phosphatidylglycerol (PG). Last, cardiolipin synthase catalyzes the synthesis of cardiolipin by transferring a phosphatidyl group from a second CDP-diacylglycerol to PG. It requires a divalent metal cation cofactor.

References:
PMID 22409430, PMID 16305752, PMID 19393038